Reactions with no subsystem in Escherichia coli str. K-12 substr. MG1655 (part 63 of 92)
Subsystem of iML1515_TRBA (SchubertP/DeleteriousGenes), a genome-scale metabolic model of Escherichia coli str. K-12 substr. MG1655. It holds 7191 reactions and 153 genes.

reaction | equation | compartment | EC | gene rule | PMID
production reaction for b2323 (µmol) | 0.001 N-Formylmethionyl-tRNA + 0.813 GTP + 1.221 H2O + 0.048 L-Alanyl-tRNA(Ala) + 0.006 L-Cysteinyl-tRNA(Cys) + 0.02 L-Aspartyl-tRNA(Asp) + 0.025 L-Glutamyl-tRNA(Glu) + 0.013 L-Phenylalanyl-tRNA(Phe) + 0.049 Glycyl-tRNA(Gly) + 0.01 L-Histidyl-tRNA(His) + 0.024 L-Isoleucyl-tRNA(Ile) + 0.016 L-Lysine-tRNA (Lys) + 0.027 L-Leucyl-tRNA(Leu) + 0.017 L-Methionyl-tRNA (Met) + 0.013 L-Asparaginyl-tRNA(Asn) + 0.012 L-Prolyl-tRNA(Pro) + 0.011 L-Glutaminyl-tRNA(Gln) + 0.017 L-Arginyl-tRNA(Arg) + 0.032 L-Seryl-tRNA(Ser) + 0.023 L-Threonyl-tRNA(Thr) + 0.031 L-Valyl-tRNA(Val) + 0.002 L-Tryptophanyl-tRNA(Trp) + 0.01 L-Tyrosyl-tRNA(Tyr) + 0.406 ATP → 0.018 TRNA(Met) + 0.001 L-Methionine + 0.001 Formate + 0.813 GDP + 1.219 Phosphate + 1.626 H+ + 0.048 TRNA(Ala) + 0.006 TRNA(Cys) + 0.02 TRNA(Asp) + 0.025 TRNA (Glu) + 0.013 TRNA(Phe) + 0.049 TRNA(Gly) + 0.01 TRNA(His) + 0.024 TRNA(Ile) + 0.016 TRNA(Lys) + 0.027 TRNA(Leu) + 0.013 TRNA Asn C10H17O10PR2 + 0.012 TRNA(Pro) + 0.011 TRNA(Gln) + 0.017 TRNA(Arg) + 0.032 TRNA(Ser) + 0.023 TRNA(Thr) + 0.031 TRNA(Val) + 0.002 TRNA(Trp) + 0.01 TRNA(Tyr) + 0.406 capacity pm_translation + 0.406 ADP + 0.0406 capacity pm_folding + macromolecule b2323 (P0A953) | cytosol | - | - | -
production reaction for b2328 (µmol) | 0.001 N-Formylmethionyl-tRNA [cytosol] + 0.549 GTP [cytosol] + 1.921 H2O [cytosol] + 0.021 L-Alanyl-tRNA(Ala) [cytosol] + 0.006 L-Cysteinyl-tRNA(Cys) [cytosol] + 0.017 L-Aspartyl-tRNA(Asp) [cytosol] + 0.008 L-Glutamyl-tRNA(Glu) [cytosol] + 0.009 L-Phenylalanyl-tRNA(Phe) [cytosol] + 0.02 Glycyl-tRNA(Gly) [cytosol] + 0.009 L-Histidyl-tRNA(His) [cytosol] + 0.013 L-Isoleucyl-tRNA(Ile) [cytosol] + 0.013 L-Lysine-tRNA (Lys) [cytosol] + 0.03 L-Leucyl-tRNA(Leu) [cytosol] + 0.007 L-Methionyl-tRNA (Met) [cytosol] + 0.005 L-Asparaginyl-tRNA(Asn) [cytosol] + 0.024 L-Prolyl-tRNA(Pro) [cytosol] + 0.019 L-Glutaminyl-tRNA(Gln) [cytosol] + 0.015 L-Arginyl-tRNA(Arg) [cytosol] + 0.02 L-Seryl-tRNA(Ser) [cytosol] + 0.015 L-Threonyl-tRNA(Thr) [cytosol] + 0.015 L-Valyl-tRNA(Val) [cytosol] + 0.006 L-Tryptophanyl-tRNA(Trp) [cytosol] + 0.002 L-Tyrosyl-tRNA(Tyr) [cytosol] + 0.002 Zinc [cytosol] + 1.37 ATP [cytosol] → 0.008 TRNA(Met) [cytosol] + 0.001 L-Methionine [cytosol] + 0.001 Formate [cytosol] + 0.549 GDP [cytosol] + 1.919 Phosphate [cytosol] + 2.194 H+ [cytosol] + 0.021 TRNA(Ala) [cytosol] + 0.006 TRNA(Cys) [cytosol] + 0.017 TRNA(Asp) [cytosol] + 0.008 TRNA (Glu) [cytosol] + 0.009 TRNA(Phe) [cytosol] + 0.02 TRNA(Gly) [cytosol] + 0.009 TRNA(His) [cytosol] + 0.013 TRNA(Ile) [cytosol] + 0.013 TRNA(Lys) [cytosol] + 0.03 TRNA(Leu) [cytosol] + 0.005 TRNA Asn C10H17O10PR2 [cytosol] + 0.024 TRNA(Pro) [cytosol] + 0.019 TRNA(Gln) [cytosol] + 0.015 TRNA(Arg) [cytosol] + 0.02 TRNA(Ser) [cytosol] + 0.015 TRNA(Thr) [cytosol] + 0.015 TRNA(Val) [cytosol] + 0.006 TRNA(Trp) [cytosol] + 0.002 TRNA(Tyr) [cytosol] + 0.274 capacity pm_translation [cytosol] + 1.37 ADP [cytosol] + 0.0274 capacity pm_folding [cytosol] + 0.274 capacity pm_secretion [cytosol] + macromolecule b2328 (P0C0T5) [periplasm] | several | - | - | -
production reaction for b2329 (µmol) | 0.001 N-Formylmethionyl-tRNA + 0.723 GTP + 1.086 H2O + 0.031 L-Alanyl-tRNA(Ala) + 0.004 L-Cysteinyl-tRNA(Cys) + 0.029 L-Aspartyl-tRNA(Asp) + 0.019 L-Glutamyl-tRNA(Glu) + 0.011 L-Phenylalanyl-tRNA(Phe) + 0.04 Glycyl-tRNA(Gly) + 0.008 L-Histidyl-tRNA(His) + 0.029 L-Isoleucyl-tRNA(Ile) + 0.016 L-Lysine-tRNA (Lys) + 0.026 L-Leucyl-tRNA(Leu) + 0.009 L-Methionyl-tRNA (Met) + 0.008 L-Asparaginyl-tRNA(Asn) + 0.017 L-Prolyl-tRNA(Pro) + 0.016 L-Glutaminyl-tRNA(Gln) + 0.026 L-Arginyl-tRNA(Arg) + 0.018 L-Seryl-tRNA(Ser) + 0.021 L-Threonyl-tRNA(Thr) + 0.024 L-Valyl-tRNA(Val) + 0.002 L-Tryptophanyl-tRNA(Trp) + 0.007 L-Tyrosyl-tRNA(Tyr) + 0.001 Reduced FMN + 0.361 ATP → 0.01 TRNA(Met) + 0.001 L-Methionine + 0.001 Formate + 0.723 GDP + 1.084 Phosphate + 1.446 H+ + 0.031 TRNA(Ala) + 0.004 TRNA(Cys) + 0.029 TRNA(Asp) + 0.019 TRNA (Glu) + 0.011 TRNA(Phe) + 0.04 TRNA(Gly) + 0.008 TRNA(His) + 0.029 TRNA(Ile) + 0.016 TRNA(Lys) + 0.026 TRNA(Leu) + 0.008 TRNA Asn C10H17O10PR2 + 0.017 TRNA(Pro) + 0.016 TRNA(Gln) + 0.026 TRNA(Arg) + 0.018 TRNA(Ser) + 0.021 TRNA(Thr) + 0.024 TRNA(Val) + 0.002 TRNA(Trp) + 0.007 TRNA(Tyr) + 0.361 capacity pm_translation + 0.361 ADP + 0.0361 capacity pm_folding + macromolecule b2329 (P12008) | cytosol | - | - | -
production reaction for b2341 (µmol) | 0.001 N-Formylmethionyl-tRNA + 1.429 GTP + 2.145 H2O + 0.075 L-Alanyl-tRNA(Ala) + 0.009 L-Cysteinyl-tRNA(Cys) + 0.03 L-Aspartyl-tRNA(Asp) + 0.044 L-Glutamyl-tRNA(Glu) + 0.024 L-Phenylalanyl-tRNA(Phe) + 0.069 Glycyl-tRNA(Gly) + 0.013 L-Histidyl-tRNA(His) + 0.052 L-Isoleucyl-tRNA(Ile) + 0.04 L-Lysine-tRNA (Lys) + 0.068 L-Leucyl-tRNA(Leu) + 0.016 L-Methionyl-tRNA (Met) + 0.02 L-Asparaginyl-tRNA(Asn) + 0.038 L-Prolyl-tRNA(Pro) + 0.035 L-Glutaminyl-tRNA(Gln) + 0.044 L-Arginyl-tRNA(Arg) + 0.032 L-Seryl-tRNA(Ser) + 0.037 L-Threonyl-tRNA(Thr) + 0.053 L-Valyl-tRNA(Val) + 0.002 L-Tryptophanyl-tRNA(Trp) + 0.013 L-Tyrosyl-tRNA(Tyr) + 0.714 ATP → 0.017 TRNA(Met) + 0.001 L-Methionine + 0.001 Formate + 1.429 GDP + 2.143 Phosphate + 2.858 H+ + 0.075 TRNA(Ala) + 0.009 TRNA(Cys) + 0.03 TRNA(Asp) + 0.044 TRNA (Glu) + 0.024 TRNA(Phe) + 0.069 TRNA(Gly) + 0.013 TRNA(His) + 0.052 TRNA(Ile) + 0.04 TRNA(Lys) + 0.068 TRNA(Leu) + 0.02 TRNA Asn C10H17O10PR2 + 0.038 TRNA(Pro) + 0.035 TRNA(Gln) + 0.044 TRNA(Arg) + 0.032 TRNA(Ser) + 0.037 TRNA(Thr) + 0.053 TRNA(Val) + 0.002 TRNA(Trp) + 0.013 TRNA(Tyr) + 0.714 capacity pm_translation + 0.714 ADP + 0.0714 capacity pm_folding + macromolecule b2341 (P77399) | cytosol | - | - | -
production reaction for b2342 (µmol) | 0.001 N-Formylmethionyl-tRNA + 0.873 GTP + 1.311 H2O + 0.063 L-Alanyl-tRNA(Ala) + 0.002 L-Cysteinyl-tRNA(Cys) + 0.019 L-Aspartyl-tRNA(Asp) + 0.023 L-Glutamyl-tRNA(Glu) + 0.013 L-Phenylalanyl-tRNA(Phe) + 0.039 Glycyl-tRNA(Gly) + 0.009 L-Histidyl-tRNA(His) + 0.019 L-Isoleucyl-tRNA(Ile) + 0.013 L-Lysine-tRNA (Lys) + 0.046 L-Leucyl-tRNA(Leu) + 0.016 L-Methionyl-tRNA (Met) + 0.01 L-Asparaginyl-tRNA(Asn) + 0.019 L-Prolyl-tRNA(Pro) + 0.018 L-Glutaminyl-tRNA(Gln) + 0.031 L-Arginyl-tRNA(Arg) + 0.025 L-Seryl-tRNA(Ser) + 0.028 L-Threonyl-tRNA(Thr) + 0.032 L-Valyl-tRNA(Val) + 0.003 L-Tryptophanyl-tRNA(Trp) + 0.008 L-Tyrosyl-tRNA(Tyr) + 0.436 ATP → 0.017 TRNA(Met) + 0.001 L-Methionine + 0.001 Formate + 0.873 GDP + 1.309 Phosphate + 1.746 H+ + 0.063 TRNA(Ala) + 0.002 TRNA(Cys) + 0.019 TRNA(Asp) + 0.023 TRNA (Glu) + 0.013 TRNA(Phe) + 0.039 TRNA(Gly) + 0.009 TRNA(His) + 0.019 TRNA(Ile) + 0.013 TRNA(Lys) + 0.046 TRNA(Leu) + 0.01 TRNA Asn C10H17O10PR2 + 0.019 TRNA(Pro) + 0.018 TRNA(Gln) + 0.031 TRNA(Arg) + 0.025 TRNA(Ser) + 0.028 TRNA(Thr) + 0.032 TRNA(Val) + 0.003 TRNA(Trp) + 0.008 TRNA(Tyr) + 0.436 capacity pm_translation + 0.436 ADP + 0.0436 capacity pm_folding + macromolecule b2342 (P76503) | cytosol | - | - | -
production reaction for b2344 (µmol) | 0.001 N-Formylmethionyl-tRNA [cytosol] + 0.893 GTP [cytosol] + 3.125 H2O [cytosol] + 0.05 L-Alanyl-tRNA(Ala) [cytosol] + 0.025 L-Aspartyl-tRNA(Asp) [cytosol] + 0.013 L-Glutamyl-tRNA(Glu) [cytosol] + 0.025 L-Phenylalanyl-tRNA(Phe) [cytosol] + 0.045 Glycyl-tRNA(Gly) [cytosol] + 0.005 L-Histidyl-tRNA(His) [cytosol] + 0.021 L-Isoleucyl-tRNA(Ile) [cytosol] + 0.014 L-Lysine-tRNA (Lys) [cytosol] + 0.031 L-Leucyl-tRNA(Leu) [cytosol] + 0.007 L-Methionyl-tRNA (Met) [cytosol] + 0.033 L-Asparaginyl-tRNA(Asn) [cytosol] + 0.016 L-Prolyl-tRNA(Pro) [cytosol] + 0.022 L-Glutaminyl-tRNA(Gln) [cytosol] + 0.015 L-Arginyl-tRNA(Arg) [cytosol] + 0.039 L-Seryl-tRNA(Ser) [cytosol] + 0.032 L-Threonyl-tRNA(Thr) [cytosol] + 0.018 L-Valyl-tRNA(Val) [cytosol] + 0.012 L-Tryptophanyl-tRNA(Trp) [cytosol] + 0.023 L-Tyrosyl-tRNA(Tyr) [cytosol] + 2.23 ATP [cytosol] → 0.008 TRNA(Met) [cytosol] + 0.001 L-Methionine [cytosol] + 0.001 Formate [cytosol] + 0.893 GDP [cytosol] + 3.123 Phosphate [cytosol] + 3.57 H+ [cytosol] + 0.05 TRNA(Ala) [cytosol] + 0.025 TRNA(Asp) [cytosol] + 0.013 TRNA (Glu) [cytosol] + 0.025 TRNA(Phe) [cytosol] + 0.045 TRNA(Gly) [cytosol] + 0.005 TRNA(His) [cytosol] + 0.021 TRNA(Ile) [cytosol] + 0.014 TRNA(Lys) [cytosol] + 0.031 TRNA(Leu) [cytosol] + 0.033 TRNA Asn C10H17O10PR2 [cytosol] + 0.016 TRNA(Pro) [cytosol] + 0.022 TRNA(Gln) [cytosol] + 0.015 TRNA(Arg) [cytosol] + 0.039 TRNA(Ser) [cytosol] + 0.032 TRNA(Thr) [cytosol] + 0.018 TRNA(Val) [cytosol] + 0.012 TRNA(Trp) [cytosol] + 0.023 TRNA(Tyr) [cytosol] + 0.446 capacity pm_translation [cytosol] + 2.23 ADP [cytosol] + 0.0446 capacity pm_folding [cytosol] + 0.446 capacity pm_secretion [cytosol] + macromolecule b2344 (P10384) [outer membrane] | several | - | - | -
production reaction for b2361 (µmol) | 0.001 N-Formylmethionyl-tRNA + 0.357 GTP + 0.537 H2O + 0.016 L-Alanyl-tRNA(Ala) + 0.004 L-Cysteinyl-tRNA(Cys) + 0.013 L-Aspartyl-tRNA(Asp) + 0.011 L-Glutamyl-tRNA(Glu) + 0.011 L-Phenylalanyl-tRNA(Phe) + 0.008 Glycyl-tRNA(Gly) + 0.006 L-Histidyl-tRNA(His) + 0.012 L-Isoleucyl-tRNA(Ile) + 0.01 L-Lysine-tRNA (Lys) + 0.017 L-Leucyl-tRNA(Leu) + 0.008 L-Methionyl-tRNA (Met) + 0.005 L-Asparaginyl-tRNA(Asn) + 0.011 L-Prolyl-tRNA(Pro) + 0.004 L-Glutaminyl-tRNA(Gln) + 0.008 L-Arginyl-tRNA(Arg) + 0.01 L-Seryl-tRNA(Ser) + 0.005 L-Threonyl-tRNA(Thr) + 0.01 L-Valyl-tRNA(Val) + 0.001 L-Tryptophanyl-tRNA(Trp) + 0.008 L-Tyrosyl-tRNA(Tyr) + 0.178 ATP → 0.009 TRNA(Met) + 0.001 L-Methionine + 0.001 Formate + 0.357 GDP + 0.535 Phosphate + 0.714 H+ + 0.016 TRNA(Ala) + 0.004 TRNA(Cys) + 0.013 TRNA(Asp) + 0.011 TRNA (Glu) + 0.011 TRNA(Phe) + 0.008 TRNA(Gly) + 0.006 TRNA(His) + 0.012 TRNA(Ile) + 0.01 TRNA(Lys) + 0.017 TRNA(Leu) + 0.005 TRNA Asn C10H17O10PR2 + 0.011 TRNA(Pro) + 0.004 TRNA(Gln) + 0.008 TRNA(Arg) + 0.01 TRNA(Ser) + 0.005 TRNA(Thr) + 0.01 TRNA(Val) + 0.001 TRNA(Trp) + 0.008 TRNA(Tyr) + 0.178 capacity pm_translation + 0.178 ADP + 0.0178 capacity pm_folding + macromolecule b2361 (P76514) | cytosol | - | - | -
production reaction for b2366 (µmol) | 0.001 N-Formylmethionyl-tRNA + 0.885 GTP + 1.329 H2O + 0.047 L-Alanyl-tRNA(Ala) + 0.005 L-Cysteinyl-tRNA(Cys) + 0.022 L-Aspartyl-tRNA(Asp) + 0.027 L-Glutamyl-tRNA(Glu) + 0.019 L-Phenylalanyl-tRNA(Phe) + 0.046 Glycyl-tRNA(Gly) + 0.012 L-Histidyl-tRNA(His) + 0.018 L-Isoleucyl-tRNA(Ile) + 0.02 L-Lysine-tRNA (Lys) + 0.048 L-Leucyl-tRNA(Leu) + 0.013 L-Methionyl-tRNA (Met) + 0.01 L-Asparaginyl-tRNA(Asn) + 0.018 L-Prolyl-tRNA(Pro) + 0.024 L-Glutaminyl-tRNA(Gln) + 0.018 L-Arginyl-tRNA(Arg) + 0.028 L-Seryl-tRNA(Ser) + 0.02 L-Threonyl-tRNA(Thr) + 0.028 L-Valyl-tRNA(Val) + 0.004 L-Tryptophanyl-tRNA(Trp) + 0.015 L-Tyrosyl-tRNA(Tyr) + 0.001 Pyridoxal 5'-phosphate + 0.442 ATP → 0.014 TRNA(Met) + 0.001 L-Methionine + 0.001 Formate + 0.885 GDP + 1.327 Phosphate + 1.77 H+ + 0.047 TRNA(Ala) + 0.005 TRNA(Cys) + 0.022 TRNA(Asp) + 0.027 TRNA (Glu) + 0.019 TRNA(Phe) + 0.046 TRNA(Gly) + 0.012 TRNA(His) + 0.018 TRNA(Ile) + 0.02 TRNA(Lys) + 0.048 TRNA(Leu) + 0.01 TRNA Asn C10H17O10PR2 + 0.018 TRNA(Pro) + 0.024 TRNA(Gln) + 0.018 TRNA(Arg) + 0.028 TRNA(Ser) + 0.02 TRNA(Thr) + 0.028 TRNA(Val) + 0.004 TRNA(Trp) + 0.015 TRNA(Tyr) + 0.442 capacity pm_translation + 0.442 ADP + 0.0442 capacity pm_folding + macromolecule b2366 (P00926) | cytosol | - | - | -
production reaction for b2371 (µmol) | 0.001 N-Formylmethionyl-tRNA + 0.763 GTP + 1.146 H2O + 0.03 L-Alanyl-tRNA(Ala) + 0.006 L-Cysteinyl-tRNA(Cys) + 0.02 L-Aspartyl-tRNA(Asp) + 0.02 L-Glutamyl-tRNA(Glu) + 0.016 L-Phenylalanyl-tRNA(Phe) + 0.034 Glycyl-tRNA(Gly) + 0.011 L-Histidyl-tRNA(His) + 0.025 L-Isoleucyl-tRNA(Ile) + 0.016 L-Lysine-tRNA (Lys) + 0.036 L-Leucyl-tRNA(Leu) + 0.015 L-Methionyl-tRNA (Met) + 0.017 L-Asparaginyl-tRNA(Asn) + 0.024 L-Prolyl-tRNA(Pro) + 0.018 L-Glutaminyl-tRNA(Gln) + 0.015 L-Arginyl-tRNA(Arg) + 0.023 L-Seryl-tRNA(Ser) + 0.02 L-Threonyl-tRNA(Thr) + 0.022 L-Valyl-tRNA(Val) + 0.002 L-Tryptophanyl-tRNA(Trp) + 0.011 L-Tyrosyl-tRNA(Tyr) + 0.381 ATP → 0.016 TRNA(Met) + 0.001 L-Methionine + 0.001 Formate + 0.763 GDP + 1.144 Phosphate + 1.526 H+ + 0.03 TRNA(Ala) + 0.006 TRNA(Cys) + 0.02 TRNA(Asp) + 0.02 TRNA (Glu) + 0.016 TRNA(Phe) + 0.034 TRNA(Gly) + 0.011 TRNA(His) + 0.025 TRNA(Ile) + 0.016 TRNA(Lys) + 0.036 TRNA(Leu) + 0.017 TRNA Asn C10H17O10PR2 + 0.024 TRNA(Pro) + 0.018 TRNA(Gln) + 0.015 TRNA(Arg) + 0.023 TRNA(Ser) + 0.02 TRNA(Thr) + 0.022 TRNA(Val) + 0.002 TRNA(Trp) + 0.011 TRNA(Tyr) + 0.381 capacity pm_translation + 0.381 ADP + 0.0381 capacity pm_folding + macromolecule b2371 (P76518) | cytosol | - | - | -
production reaction for b2373 (µmol) | 0.001 N-Formylmethionyl-tRNA + 1.129 GTP + 1.695 H2O + 0.066 L-Alanyl-tRNA(Ala) + 0.004 L-Cysteinyl-tRNA(Cys) + 0.033 L-Aspartyl-tRNA(Asp) + 0.024 L-Glutamyl-tRNA(Glu) + 0.015 L-Phenylalanyl-tRNA(Phe) + 0.048 Glycyl-tRNA(Gly) + 0.011 L-Histidyl-tRNA(His) + 0.043 L-Isoleucyl-tRNA(Ile) + 0.021 L-Lysine-tRNA (Lys) + 0.05 L-Leucyl-tRNA(Leu) + 0.019 L-Methionyl-tRNA (Met) + 0.029 L-Asparaginyl-tRNA(Asn) + 0.029 L-Prolyl-tRNA(Pro) + 0.026 L-Glutaminyl-tRNA(Gln) + 0.026 L-Arginyl-tRNA(Arg) + 0.032 L-Seryl-tRNA(Ser) + 0.032 L-Threonyl-tRNA(Thr) + 0.037 L-Valyl-tRNA(Val) + 0.004 L-Tryptophanyl-tRNA(Trp) + 0.015 L-Tyrosyl-tRNA(Tyr) + 0.001 Magnesium + 0.001 Thiamine diphosphate + 0.564 ATP → 0.02 TRNA(Met) + 0.001 L-Methionine + 0.001 Formate + 1.129 GDP + 1.693 Phosphate + 2.258 H+ + 0.066 TRNA(Ala) + 0.004 TRNA(Cys) + 0.033 TRNA(Asp) + 0.024 TRNA (Glu) + 0.015 TRNA(Phe) + 0.048 TRNA(Gly) + 0.011 TRNA(His) + 0.043 TRNA(Ile) + 0.021 TRNA(Lys) + 0.05 TRNA(Leu) + 0.029 TRNA Asn C10H17O10PR2 + 0.029 TRNA(Pro) + 0.026 TRNA(Gln) + 0.026 TRNA(Arg) + 0.032 TRNA(Ser) + 0.032 TRNA(Thr) + 0.037 TRNA(Val) + 0.004 TRNA(Trp) + 0.015 TRNA(Tyr) + 0.564 capacity pm_translation + 0.564 ADP + 0.0564 capacity pm_folding + macromolecule b2373 (P0AFI0) | cytosol | - | - | -
production reaction for b2374 (µmol) | 0.001 N-Formylmethionyl-tRNA + 0.833 GTP + 1.251 H2O + 0.037 L-Alanyl-tRNA(Ala) + 0.007 L-Cysteinyl-tRNA(Cys) + 0.024 L-Aspartyl-tRNA(Asp) + 0.027 L-Glutamyl-tRNA(Glu) + 0.015 L-Phenylalanyl-tRNA(Phe) + 0.037 Glycyl-tRNA(Gly) + 0.011 L-Histidyl-tRNA(His) + 0.028 L-Isoleucyl-tRNA(Ile) + 0.022 L-Lysine-tRNA (Lys) + 0.035 L-Leucyl-tRNA(Leu) + 0.011 L-Methionyl-tRNA (Met) + 0.015 L-Asparaginyl-tRNA(Asn) + 0.024 L-Prolyl-tRNA(Pro) + 0.02 L-Glutaminyl-tRNA(Gln) + 0.016 L-Arginyl-tRNA(Arg) + 0.019 L-Seryl-tRNA(Ser) + 0.025 L-Threonyl-tRNA(Thr) + 0.023 L-Valyl-tRNA(Val) + 0.007 L-Tryptophanyl-tRNA(Trp) + 0.013 L-Tyrosyl-tRNA(Tyr) + 0.416 ATP → 0.012 TRNA(Met) + 0.001 L-Methionine + 0.001 Formate + 0.833 GDP + 1.249 Phosphate + 1.666 H+ + 0.037 TRNA(Ala) + 0.007 TRNA(Cys) + 0.024 TRNA(Asp) + 0.027 TRNA (Glu) + 0.015 TRNA(Phe) + 0.037 TRNA(Gly) + 0.011 TRNA(His) + 0.028 TRNA(Ile) + 0.022 TRNA(Lys) + 0.035 TRNA(Leu) + 0.015 TRNA Asn C10H17O10PR2 + 0.024 TRNA(Pro) + 0.02 TRNA(Gln) + 0.016 TRNA(Arg) + 0.019 TRNA(Ser) + 0.025 TRNA(Thr) + 0.023 TRNA(Val) + 0.007 TRNA(Trp) + 0.013 TRNA(Tyr) + 0.416 capacity pm_translation + 0.416 ADP + 0.0416 capacity pm_folding + macromolecule b2374 (P69902) | cytosol | - | - | -
production reaction for b2378 (µmol) | 0.001 N-Formylmethionyl-tRNA + 0.613 GTP + 0.921 H2O + 0.023 L-Alanyl-tRNA(Ala) + 0.004 L-Cysteinyl-tRNA(Cys) + 0.007 L-Aspartyl-tRNA(Asp) + 0.02 L-Glutamyl-tRNA(Glu) + 0.017 L-Phenylalanyl-tRNA(Phe) + 0.024 Glycyl-tRNA(Gly) + 0.005 L-Histidyl-tRNA(His) + 0.011 L-Isoleucyl-tRNA(Ile) + 0.014 L-Lysine-tRNA (Lys) + 0.027 L-Leucyl-tRNA(Leu) + 0.019 L-Methionyl-tRNA (Met) + 0.013 L-Asparaginyl-tRNA(Asn) + 0.015 L-Prolyl-tRNA(Pro) + 0.011 L-Glutaminyl-tRNA(Gln) + 0.028 L-Arginyl-tRNA(Arg) + 0.014 L-Seryl-tRNA(Ser) + 0.013 L-Threonyl-tRNA(Thr) + 0.02 L-Valyl-tRNA(Val) + 0.01 L-Tryptophanyl-tRNA(Trp) + 0.011 L-Tyrosyl-tRNA(Tyr) + 0.306 ATP → 0.02 TRNA(Met) + 0.001 L-Methionine + 0.001 Formate + 0.613 GDP + 0.919 Phosphate + 1.226 H+ + 0.023 TRNA(Ala) + 0.004 TRNA(Cys) + 0.007 TRNA(Asp) + 0.02 TRNA (Glu) + 0.017 TRNA(Phe) + 0.024 TRNA(Gly) + 0.005 TRNA(His) + 0.011 TRNA(Ile) + 0.014 TRNA(Lys) + 0.027 TRNA(Leu) + 0.013 TRNA Asn C10H17O10PR2 + 0.015 TRNA(Pro) + 0.011 TRNA(Gln) + 0.028 TRNA(Arg) + 0.014 TRNA(Ser) + 0.013 TRNA(Thr) + 0.02 TRNA(Val) + 0.01 TRNA(Trp) + 0.011 TRNA(Tyr) + 0.306 capacity pm_translation + 0.306 ADP + 0.0306 capacity pm_folding + macromolecule b2378 (P0ACV2) | cytosol | - | - | -
production reaction for b2379 (µmol) | 0.001 N-Formylmethionyl-tRNA + 0.825 GTP + 1.239 H2O + 0.043 L-Alanyl-tRNA(Ala) + 0.004 L-Cysteinyl-tRNA(Cys) + 0.025 L-Aspartyl-tRNA(Asp) + 0.026 L-Glutamyl-tRNA(Glu) + 0.016 L-Phenylalanyl-tRNA(Phe) + 0.028 Glycyl-tRNA(Gly) + 0.011 L-Histidyl-tRNA(His) + 0.028 L-Isoleucyl-tRNA(Ile) + 0.02 L-Lysine-tRNA (Lys) + 0.029 L-Leucyl-tRNA(Leu) + 0.014 L-Methionyl-tRNA (Met) + 0.01 L-Asparaginyl-tRNA(Asn) + 0.025 L-Prolyl-tRNA(Pro) + 0.01 L-Glutaminyl-tRNA(Gln) + 0.032 L-Arginyl-tRNA(Arg) + 0.02 L-Seryl-tRNA(Ser) + 0.016 L-Threonyl-tRNA(Thr) + 0.033 L-Valyl-tRNA(Val) + 0.005 L-Tryptophanyl-tRNA(Trp) + 0.017 L-Tyrosyl-tRNA(Tyr) + 0.001 Pyridoxal 5'-phosphate + 0.412 ATP → 0.015 TRNA(Met) + 0.001 L-Methionine + 0.001 Formate + 0.825 GDP + 1.237 Phosphate + 1.65 H+ + 0.043 TRNA(Ala) + 0.004 TRNA(Cys) + 0.025 TRNA(Asp) + 0.026 TRNA (Glu) + 0.016 TRNA(Phe) + 0.028 TRNA(Gly) + 0.011 TRNA(His) + 0.028 TRNA(Ile) + 0.02 TRNA(Lys) + 0.029 TRNA(Leu) + 0.01 TRNA Asn C10H17O10PR2 + 0.025 TRNA(Pro) + 0.01 TRNA(Gln) + 0.032 TRNA(Arg) + 0.02 TRNA(Ser) + 0.016 TRNA(Thr) + 0.033 TRNA(Val) + 0.005 TRNA(Trp) + 0.017 TRNA(Tyr) + 0.412 capacity pm_translation + 0.412 ADP + 0.0412 capacity pm_folding + macromolecule b2379 (P77434) | cytosol | - | - | -
production reaction for b2388 (µmol) | 0.001 N-Formylmethionyl-tRNA + 0.643 GTP + 0.966 H2O + 0.032 L-Alanyl-tRNA(Ala) + 0.006 L-Cysteinyl-tRNA(Cys) + 0.015 L-Aspartyl-tRNA(Asp) + 0.022 L-Glutamyl-tRNA(Glu) + 0.015 L-Phenylalanyl-tRNA(Phe) + 0.035 Glycyl-tRNA(Gly) + 0.012 L-Histidyl-tRNA(His) + 0.024 L-Isoleucyl-tRNA(Ile) + 0.016 L-Lysine-tRNA (Lys) + 0.033 L-Leucyl-tRNA(Leu) + 0.006 L-Methionyl-tRNA (Met) + 0.011 L-Asparaginyl-tRNA(Asn) + 0.013 L-Prolyl-tRNA(Pro) + 0.003 L-Glutaminyl-tRNA(Gln) + 0.015 L-Arginyl-tRNA(Arg) + 0.015 L-Seryl-tRNA(Ser) + 0.012 L-Threonyl-tRNA(Thr) + 0.025 L-Valyl-tRNA(Val) + 0.003 L-Tryptophanyl-tRNA(Trp) + 0.008 L-Tyrosyl-tRNA(Tyr) + 0.321 ATP → 0.007 TRNA(Met) + 0.001 L-Methionine + 0.001 Formate + 0.643 GDP + 0.964 Phosphate + 1.286 H+ + 0.032 TRNA(Ala) + 0.006 TRNA(Cys) + 0.015 TRNA(Asp) + 0.022 TRNA (Glu) + 0.015 TRNA(Phe) + 0.035 TRNA(Gly) + 0.012 TRNA(His) + 0.024 TRNA(Ile) + 0.016 TRNA(Lys) + 0.033 TRNA(Leu) + 0.011 TRNA Asn C10H17O10PR2 + 0.013 TRNA(Pro) + 0.003 TRNA(Gln) + 0.015 TRNA(Arg) + 0.015 TRNA(Ser) + 0.012 TRNA(Thr) + 0.025 TRNA(Val) + 0.003 TRNA(Trp) + 0.008 TRNA(Tyr) + 0.321 capacity pm_translation + 0.321 ADP + 0.0321 capacity pm_folding + macromolecule b2388 (P0A6V8) | cytosol | - | - | -
production reaction for b2392 (µmol) | 0.001 N-Formylmethionyl-tRNA [cytosol] + 0.825 GTP [cytosol] + 1.239 H2O [cytosol] + 0.052 L-Alanyl-tRNA(Ala) [cytosol] + 0.009 L-Aspartyl-tRNA(Asp) [cytosol] + 0.008 L-Glutamyl-tRNA(Glu) [cytosol] + 0.019 L-Phenylalanyl-tRNA(Phe) [cytosol] + 0.036 Glycyl-tRNA(Gly) [cytosol] + 0.009 L-Histidyl-tRNA(His) [cytosol] + 0.032 L-Isoleucyl-tRNA(Ile) [cytosol] + 0.011 L-Lysine-tRNA (Lys) [cytosol] + 0.06 L-Leucyl-tRNA(Leu) [cytosol] + 0.017 L-Methionyl-tRNA (Met) [cytosol] + 0.009 L-Asparaginyl-tRNA(Asn) [cytosol] + 0.014 L-Prolyl-tRNA(Pro) [cytosol] + 0.018 L-Glutaminyl-tRNA(Gln) [cytosol] + 0.015 L-Arginyl-tRNA(Arg) [cytosol] + 0.024 L-Seryl-tRNA(Ser) [cytosol] + 0.023 L-Threonyl-tRNA(Thr) [cytosol] + 0.039 L-Valyl-tRNA(Val) [cytosol] + 0.008 L-Tryptophanyl-tRNA(Trp) [cytosol] + 0.009 L-Tyrosyl-tRNA(Tyr) [cytosol] + 0.412 ATP [cytosol] → 0.018 TRNA(Met) [cytosol] + 0.001 L-Methionine [cytosol] + 0.001 Formate [cytosol] + 0.825 GDP [cytosol] + 1.237 Phosphate [cytosol] + 1.65 H+ [cytosol] + 0.052 TRNA(Ala) [cytosol] + 0.009 TRNA(Asp) [cytosol] + 0.008 TRNA (Glu) [cytosol] + 0.019 TRNA(Phe) [cytosol] + 0.036 TRNA(Gly) [cytosol] + 0.009 TRNA(His) [cytosol] + 0.032 TRNA(Ile) [cytosol] + 0.011 TRNA(Lys) [cytosol] + 0.06 TRNA(Leu) [cytosol] + 0.009 TRNA Asn C10H17O10PR2 [cytosol] + 0.014 TRNA(Pro) [cytosol] + 0.018 TRNA(Gln) [cytosol] + 0.015 TRNA(Arg) [cytosol] + 0.024 TRNA(Ser) [cytosol] + 0.023 TRNA(Thr) [cytosol] + 0.039 TRNA(Val) [cytosol] + 0.008 TRNA(Trp) [cytosol] + 0.009 TRNA(Tyr) [cytosol] + 0.412 capacity pm_translation [cytosol] + 0.412 ADP [cytosol] + 0.0412 capacity pm_folding [cytosol] + macromolecule b2392 (P0A769) [inner membrane] | several | - | - | -
production reaction for b2393 (µmol) | 0.001 N-Formylmethionyl-tRNA [cytosol] + 0.801 GTP [cytosol] + 1.203 H2O [cytosol] + 0.039 L-Alanyl-tRNA(Ala) [cytosol] + 0.001 L-Cysteinyl-tRNA(Cys) [cytosol] + 0.007 L-Aspartyl-tRNA(Asp) [cytosol] + 0.017 L-Glutamyl-tRNA(Glu) [cytosol] + 0.031 L-Phenylalanyl-tRNA(Phe) [cytosol] + 0.031 Glycyl-tRNA(Gly) [cytosol] + 0.003 L-Histidyl-tRNA(His) [cytosol] + 0.039 L-Isoleucyl-tRNA(Ile) [cytosol] + 0.015 L-Lysine-tRNA (Lys) [cytosol] + 0.051 L-Leucyl-tRNA(Leu) [cytosol] + 0.018 L-Methionyl-tRNA (Met) [cytosol] + 0.017 L-Asparaginyl-tRNA(Asn) [cytosol] + 0.007 L-Prolyl-tRNA(Pro) [cytosol] + 0.01 L-Glutaminyl-tRNA(Gln) [cytosol] + 0.011 L-Arginyl-tRNA(Arg) [cytosol] + 0.037 L-Seryl-tRNA(Ser) [cytosol] + 0.011 L-Threonyl-tRNA(Thr) [cytosol] + 0.041 L-Valyl-tRNA(Val) [cytosol] + 0.003 L-Tryptophanyl-tRNA(Trp) [cytosol] + 0.011 L-Tyrosyl-tRNA(Tyr) [cytosol] + 0.4 ATP [cytosol] → 0.019 TRNA(Met) [cytosol] + 0.001 L-Methionine [cytosol] + 0.001 Formate [cytosol] + 0.801 GDP [cytosol] + 1.201 Phosphate [cytosol] + 1.602 H+ [cytosol] + 0.039 TRNA(Ala) [cytosol] + 0.001 TRNA(Cys) [cytosol] + 0.007 TRNA(Asp) [cytosol] + 0.017 TRNA (Glu) [cytosol] + 0.031 TRNA(Phe) [cytosol] + 0.031 TRNA(Gly) [cytosol] + 0.003 TRNA(His) [cytosol] + 0.039 TRNA(Ile) [cytosol] + 0.015 TRNA(Lys) [cytosol] + 0.051 TRNA(Leu) [cytosol] + 0.017 TRNA Asn C10H17O10PR2 [cytosol] + 0.007 TRNA(Pro) [cytosol] + 0.01 TRNA(Gln) [cytosol] + 0.011 TRNA(Arg) [cytosol] + 0.037 TRNA(Ser) [cytosol] + 0.011 TRNA(Thr) [cytosol] + 0.041 TRNA(Val) [cytosol] + 0.003 TRNA(Trp) [cytosol] + 0.011 TRNA(Tyr) [cytosol] + 0.4 capacity pm_translation [cytosol] + 0.4 ADP [cytosol] + 0.04 capacity pm_folding [cytosol] + macromolecule b2393 (P0AFF2) [inner membrane] | several | - | - | -
production reaction for b2400 (µmol) | 0.001 N-Formylmethionyl-tRNA + 0.943 GTP + 1.416 H2O + 0.041 L-Alanyl-tRNA(Ala) + 0.007 L-Cysteinyl-tRNA(Cys) + 0.034 L-Aspartyl-tRNA(Asp) + 0.039 L-Glutamyl-tRNA(Glu) + 0.015 L-Phenylalanyl-tRNA(Phe) + 0.028 Glycyl-tRNA(Gly) + 0.019 L-Histidyl-tRNA(His) + 0.026 L-Isoleucyl-tRNA(Ile) + 0.024 L-Lysine-tRNA (Lys) + 0.038 L-Leucyl-tRNA(Leu) + 0.012 L-Methionyl-tRNA (Met) + 0.02 L-Asparaginyl-tRNA(Asn) + 0.02 L-Prolyl-tRNA(Pro) + 0.018 L-Glutaminyl-tRNA(Gln) + 0.032 L-Arginyl-tRNA(Arg) + 0.019 L-Seryl-tRNA(Ser) + 0.023 L-Threonyl-tRNA(Thr) + 0.03 L-Valyl-tRNA(Val) + 0.008 L-Tryptophanyl-tRNA(Trp) + 0.018 L-Tyrosyl-tRNA(Tyr) + 0.001 Zinc + 0.471 ATP → 0.013 TRNA(Met) + 0.001 L-Methionine + 0.001 Formate + 0.943 GDP + 1.414 Phosphate + 1.886 H+ + 0.041 TRNA(Ala) + 0.007 TRNA(Cys) + 0.034 TRNA(Asp) + 0.039 TRNA (Glu) + 0.015 TRNA(Phe) + 0.028 TRNA(Gly) + 0.019 TRNA(His) + 0.026 TRNA(Ile) + 0.024 TRNA(Lys) + 0.038 TRNA(Leu) + 0.02 TRNA Asn C10H17O10PR2 + 0.02 TRNA(Pro) + 0.018 TRNA(Gln) + 0.032 TRNA(Arg) + 0.019 TRNA(Ser) + 0.023 TRNA(Thr) + 0.03 TRNA(Val) + 0.008 TRNA(Trp) + 0.018 TRNA(Tyr) + 0.471 capacity pm_translation + 0.471 ADP + 0.0471 capacity pm_folding + macromolecule b2400 (P04805) | cytosol | - | - | -
production reaction for b2406 (µmol) | 0.001 N-Formylmethionyl-tRNA [cytosol] + 0.837 GTP [cytosol] + 1.257 H2O [cytosol] + 0.043 L-Alanyl-tRNA(Ala) [cytosol] + 0.004 L-Cysteinyl-tRNA(Cys) [cytosol] + 0.014 L-Aspartyl-tRNA(Asp) [cytosol] + 0.008 L-Glutamyl-tRNA(Glu) [cytosol] + 0.039 L-Phenylalanyl-tRNA(Phe) [cytosol] + 0.03 Glycyl-tRNA(Gly) [cytosol] + 0.007 L-Histidyl-tRNA(His) [cytosol] + 0.028 L-Isoleucyl-tRNA(Ile) [cytosol] + 0.015 L-Lysine-tRNA (Lys) [cytosol] + 0.047 L-Leucyl-tRNA(Leu) [cytosol] + 0.025 L-Methionyl-tRNA (Met) [cytosol] + 0.011 L-Asparaginyl-tRNA(Asn) [cytosol] + 0.015 L-Prolyl-tRNA(Pro) [cytosol] + 0.008 L-Glutaminyl-tRNA(Gln) [cytosol] + 0.01 L-Arginyl-tRNA(Arg) [cytosol] + 0.034 L-Seryl-tRNA(Ser) [cytosol] + 0.019 L-Threonyl-tRNA(Thr) [cytosol] + 0.038 L-Valyl-tRNA(Val) [cytosol] + 0.009 L-Tryptophanyl-tRNA(Trp) [cytosol] + 0.014 L-Tyrosyl-tRNA(Tyr) [cytosol] + 0.418 ATP [cytosol] → 0.026 TRNA(Met) [cytosol] + 0.001 L-Methionine [cytosol] + 0.001 Formate [cytosol] + 0.837 GDP [cytosol] + 1.255 Phosphate [cytosol] + 1.674 H+ [cytosol] + 0.043 TRNA(Ala) [cytosol] + 0.004 TRNA(Cys) [cytosol] + 0.014 TRNA(Asp) [cytosol] + 0.008 TRNA (Glu) [cytosol] + 0.039 TRNA(Phe) [cytosol] + 0.03 TRNA(Gly) [cytosol] + 0.007 TRNA(His) [cytosol] + 0.028 TRNA(Ile) [cytosol] + 0.015 TRNA(Lys) [cytosol] + 0.047 TRNA(Leu) [cytosol] + 0.011 TRNA Asn C10H17O10PR2 [cytosol] + 0.015 TRNA(Pro) [cytosol] + 0.008 TRNA(Gln) [cytosol] + 0.01 TRNA(Arg) [cytosol] + 0.034 TRNA(Ser) [cytosol] + 0.019 TRNA(Thr) [cytosol] + 0.038 TRNA(Val) [cytosol] + 0.009 TRNA(Trp) [cytosol] + 0.014 TRNA(Tyr) [cytosol] + 0.418 capacity pm_translation [cytosol] + 0.418 ADP [cytosol] + 0.0418 capacity pm_folding [cytosol] + macromolecule b2406 (P45562) [inner membrane] | several | - | - | -
production reaction for b2407 (µmol) | 0.001 N-Formylmethionyl-tRNA + 0.555 GTP + 0.834 H2O + 0.027 L-Alanyl-tRNA(Ala) + 0.006 L-Cysteinyl-tRNA(Cys) + 0.011 L-Aspartyl-tRNA(Asp) + 0.016 L-Glutamyl-tRNA(Glu) + 0.016 L-Phenylalanyl-tRNA(Phe) + 0.027 Glycyl-tRNA(Gly) + 0.008 L-Histidyl-tRNA(His) + 0.017 L-Isoleucyl-tRNA(Ile) + 0.012 L-Lysine-tRNA (Lys) + 0.027 L-Leucyl-tRNA(Leu) + 0.01 L-Methionyl-tRNA (Met) + 0.01 L-Asparaginyl-tRNA(Asn) + 0.013 L-Prolyl-tRNA(Pro) + 0.008 L-Glutaminyl-tRNA(Gln) + 0.011 L-Arginyl-tRNA(Arg) + 0.015 L-Seryl-tRNA(Ser) + 0.013 L-Threonyl-tRNA(Thr) + 0.024 L-Valyl-tRNA(Val) + 0.006 L-Tyrosyl-tRNA(Tyr) + 0.277 ATP → 0.011 TRNA(Met) + 0.001 L-Methionine + 0.001 Formate + 0.555 GDP + 0.832 Phosphate + 1.11 H+ + 0.027 TRNA(Ala) + 0.006 TRNA(Cys) + 0.011 TRNA(Asp) + 0.016 TRNA (Glu) + 0.016 TRNA(Phe) + 0.027 TRNA(Gly) + 0.008 TRNA(His) + 0.017 TRNA(Ile) + 0.012 TRNA(Lys) + 0.027 TRNA(Leu) + 0.01 TRNA Asn C10H17O10PR2 + 0.013 TRNA(Pro) + 0.008 TRNA(Gln) + 0.011 TRNA(Arg) + 0.015 TRNA(Ser) + 0.013 TRNA(Thr) + 0.024 TRNA(Val) + 0.006 TRNA(Tyr) + 0.277 capacity pm_translation + 0.277 ADP + 0.0277 capacity pm_folding + macromolecule b2407 (P45563) | cytosol | - | - | -
production reaction for b2411 (µmol) | 0.001 N-Formylmethionyl-tRNA + 1.343 GTP + 2.016 H2O + 0.068 L-Alanyl-tRNA(Ala) + 0.008 L-Cysteinyl-tRNA(Cys) + 0.034 L-Aspartyl-tRNA(Asp) + 0.065 L-Glutamyl-tRNA(Glu) + 0.026 L-Phenylalanyl-tRNA(Phe) + 0.051 Glycyl-tRNA(Gly) + 0.016 L-Histidyl-tRNA(His) + 0.031 L-Isoleucyl-tRNA(Ile) + 0.032 L-Lysine-tRNA (Lys) + 0.068 L-Leucyl-tRNA(Leu) + 0.01 L-Methionyl-tRNA (Met) + 0.02 L-Asparaginyl-tRNA(Asn) + 0.03 L-Prolyl-tRNA(Pro) + 0.021 L-Glutaminyl-tRNA(Gln) + 0.046 L-Arginyl-tRNA(Arg) + 0.03 L-Seryl-tRNA(Ser) + 0.035 L-Threonyl-tRNA(Thr) + 0.067 L-Valyl-tRNA(Val) + 0.004 L-Tryptophanyl-tRNA(Trp) + 0.009 L-Tyrosyl-tRNA(Tyr) + 0.001 Magnesium + 0.671 ATP → 0.011 TRNA(Met) + 0.001 L-Methionine + 0.001 Formate + 1.343 GDP + 2.014 Phosphate + 2.686 H+ + 0.068 TRNA(Ala) + 0.008 TRNA(Cys) + 0.034 TRNA(Asp) + 0.065 TRNA (Glu) + 0.026 TRNA(Phe) + 0.051 TRNA(Gly) + 0.016 TRNA(His) + 0.031 TRNA(Ile) + 0.032 TRNA(Lys) + 0.068 TRNA(Leu) + 0.02 TRNA Asn C10H17O10PR2 + 0.03 TRNA(Pro) + 0.021 TRNA(Gln) + 0.046 TRNA(Arg) + 0.03 TRNA(Ser) + 0.035 TRNA(Thr) + 0.067 TRNA(Val) + 0.004 TRNA(Trp) + 0.009 TRNA(Tyr) + 0.671 capacity pm_translation + 0.671 ADP + 0.0671 capacity pm_folding + macromolecule b2411 (P15042) | cytosol | - | - | -
production reaction for b2413 (µmol) | 0.001 N-Formylmethionyl-tRNA [cytosol] + 0.507 GTP [cytosol] + 0.762 H2O [cytosol] + 0.021 L-Alanyl-tRNA(Ala) [cytosol] + 0.003 L-Cysteinyl-tRNA(Cys) [cytosol] + 0.008 L-Aspartyl-tRNA(Asp) [cytosol] + 0.004 L-Glutamyl-tRNA(Glu) [cytosol] + 0.02 L-Phenylalanyl-tRNA(Phe) [cytosol] + 0.014 Glycyl-tRNA(Gly) [cytosol] + 0.002 L-Histidyl-tRNA(His) [cytosol] + 0.018 L-Isoleucyl-tRNA(Ile) [cytosol] + 0.008 L-Lysine-tRNA (Lys) [cytosol] + 0.033 L-Leucyl-tRNA(Leu) [cytosol] + 0.012 L-Methionyl-tRNA (Met) [cytosol] + 0.006 L-Asparaginyl-tRNA(Asn) [cytosol] + 0.017 L-Prolyl-tRNA(Pro) [cytosol] + 0.009 L-Glutaminyl-tRNA(Gln) [cytosol] + 0.012 L-Arginyl-tRNA(Arg) [cytosol] + 0.011 L-Seryl-tRNA(Ser) [cytosol] + 0.014 L-Threonyl-tRNA(Thr) [cytosol] + 0.017 L-Valyl-tRNA(Val) [cytosol] + 0.014 L-Tryptophanyl-tRNA(Trp) [cytosol] + 0.01 L-Tyrosyl-tRNA(Tyr) [cytosol] + 0.253 ATP [cytosol] → 0.013 TRNA(Met) [cytosol] + 0.001 L-Methionine [cytosol] + 0.001 Formate [cytosol] + 0.507 GDP [cytosol] + 0.76 Phosphate [cytosol] + 1.014 H+ [cytosol] + 0.021 TRNA(Ala) [cytosol] + 0.003 TRNA(Cys) [cytosol] + 0.008 TRNA(Asp) [cytosol] + 0.004 TRNA (Glu) [cytosol] + 0.02 TRNA(Phe) [cytosol] + 0.014 TRNA(Gly) [cytosol] + 0.002 TRNA(His) [cytosol] + 0.018 TRNA(Ile) [cytosol] + 0.008 TRNA(Lys) [cytosol] + 0.033 TRNA(Leu) [cytosol] + 0.006 TRNA Asn C10H17O10PR2 [cytosol] + 0.017 TRNA(Pro) [cytosol] + 0.009 TRNA(Gln) [cytosol] + 0.012 TRNA(Arg) [cytosol] + 0.011 TRNA(Ser) [cytosol] + 0.014 TRNA(Thr) [cytosol] + 0.017 TRNA(Val) [cytosol] + 0.014 TRNA(Trp) [cytosol] + 0.01 TRNA(Tyr) [cytosol] + 0.253 capacity pm_translation [cytosol] + 0.253 ADP [cytosol] + 0.0253 capacity pm_folding [cytosol] + macromolecule b2413 (P0A6J3) [inner membrane] | several | - | - | -
production reaction for b2414 (µmol) | 0.001 N-Formylmethionyl-tRNA + 0.647 GTP + 0.972 H2O + 0.032 L-Alanyl-tRNA(Ala) + 0.001 L-Cysteinyl-tRNA(Cys) + 0.011 L-Aspartyl-tRNA(Asp) + 0.028 L-Glutamyl-tRNA(Glu) + 0.008 L-Phenylalanyl-tRNA(Phe) + 0.032 Glycyl-tRNA(Gly) + 0.003 L-Histidyl-tRNA(His) + 0.027 L-Isoleucyl-tRNA(Ile) + 0.023 L-Lysine-tRNA (Lys) + 0.032 L-Leucyl-tRNA(Leu) + 0.006 L-Methionyl-tRNA (Met) + 0.014 L-Asparaginyl-tRNA(Asn) + 0.015 L-Prolyl-tRNA(Pro) + 0.009 L-Glutaminyl-tRNA(Gln) + 0.013 L-Arginyl-tRNA(Arg) + 0.019 L-Seryl-tRNA(Ser) + 0.022 L-Threonyl-tRNA(Thr) + 0.021 L-Valyl-tRNA(Val) + 0.002 L-Tryptophanyl-tRNA(Trp) + 0.005 L-Tyrosyl-tRNA(Tyr) + 0.001 Pyridoxal 5'-phosphate + 0.323 ATP → 0.007 TRNA(Met) + 0.001 L-Methionine + 0.001 Formate + 0.647 GDP + 0.97 Phosphate + 1.294 H+ + 0.032 TRNA(Ala) + 0.001 TRNA(Cys) + 0.011 TRNA(Asp) + 0.028 TRNA (Glu) + 0.008 TRNA(Phe) + 0.032 TRNA(Gly) + 0.003 TRNA(His) + 0.027 TRNA(Ile) + 0.023 TRNA(Lys) + 0.032 TRNA(Leu) + 0.014 TRNA Asn C10H17O10PR2 + 0.015 TRNA(Pro) + 0.009 TRNA(Gln) + 0.013 TRNA(Arg) + 0.019 TRNA(Ser) + 0.022 TRNA(Thr) + 0.021 TRNA(Val) + 0.002 TRNA(Trp) + 0.005 TRNA(Tyr) + 0.323 capacity pm_translation + 0.323 ADP + 0.0323 capacity pm_folding + macromolecule b2414 (P0ABK5) | cytosol | - | - | -
production reaction for b2415 (µmol) | 0.001 N-Formylmethionyl-tRNA + 0.171 GTP + 0.258 H2O + 0.009 L-Alanyl-tRNA(Ala) + 0.001 L-Aspartyl-tRNA(Asp) + 0.009 L-Glutamyl-tRNA(Glu) + 0.004 L-Phenylalanyl-tRNA(Phe) + 0.006 Glycyl-tRNA(Gly) + 0.002 L-Histidyl-tRNA(His) + 0.003 L-Isoleucyl-tRNA(Ile) + 0.007 L-Lysine-tRNA (Lys) + 0.008 L-Leucyl-tRNA(Leu) + 0.002 L-Methionyl-tRNA (Met) + 0.002 L-Asparaginyl-tRNA(Asn) + 0.002 L-Prolyl-tRNA(Pro) + 0.006 L-Glutaminyl-tRNA(Gln) + 0.001 L-Arginyl-tRNA(Arg) + 0.006 L-Seryl-tRNA(Ser) + 0.01 L-Threonyl-tRNA(Thr) + 0.007 L-Valyl-tRNA(Val) + 0.085 ATP → 0.003 TRNA(Met) + 0.001 L-Methionine + 0.001 Formate + 0.171 GDP + 0.256 Phosphate + 0.342 H+ + 0.009 TRNA(Ala) + 0.001 TRNA(Asp) + 0.009 TRNA (Glu) + 0.004 TRNA(Phe) + 0.006 TRNA(Gly) + 0.002 TRNA(His) + 0.003 TRNA(Ile) + 0.007 TRNA(Lys) + 0.008 TRNA(Leu) + 0.002 TRNA Asn C10H17O10PR2 + 0.002 TRNA(Pro) + 0.006 TRNA(Gln) + 0.001 TRNA(Arg) + 0.006 TRNA(Ser) + 0.01 TRNA(Thr) + 0.007 TRNA(Val) + 0.085 capacity pm_translation + 0.085 ADP + 0.0085 capacity pm_folding + macromolecule b2415 (P0AA04) | cytosol | - | - | -
ASCBptspp_enzyme concentration (µmol) | 9 macromolecule b2415 (P0AA04) [cytosol] + 4 macromolecule b2416 (P08839) [cytosol] + 2 macromolecule b4193 (P39301) [inner membrane] + macromolecule b4194 (P69822) [inner membrane] + macromolecule b4195 (P69820) [inner membrane] + 158.4 fwd efficiency ASCBptspp_enzyme [cytosol] → 3.065 compartment density for c [cytosol] + 4.25 compartment density for cell [cell] + 1.185 compartment density for im [inner membrane] | several | - | ptsH [b2415] and ptsI [b2416] and ulaA [b4193] and ulaB [b4194] and ulaC [b4195] | -
MNLptspp_iso1_enzyme concentration (µmol) | 9 macromolecule b2415 (P0AA04) [cytosol] + 4 macromolecule b2416 (P08839) [cytosol] + macromolecule b2702 (P56579) [inner membrane] + macromolecule b2703 (P56580) [inner membrane] + macromolecule b2704 (P05706) [inner membrane] + 158.4 fwd efficiency MNLptspp_iso1_enzyme [cytosol] → 3.065 compartment density for c [cytosol] + 3.694 compartment density for cell [cell] + 0.629 compartment density for im [inner membrane] | several | - | ptsH [b2415] and ptsI [b2416] and srlA [b2702] and srlE [b2703] and srlB [b2704] | -
SBTptspp_enzyme concentration (µmol) | 9 macromolecule b2415 (P0AA04) [cytosol] + 4 macromolecule b2416 (P08839) [cytosol] + macromolecule b2702 (P56579) [inner membrane] + macromolecule b2703 (P56580) [inner membrane] + macromolecule b2704 (P05706) [inner membrane] + 158.4 fwd efficiency SBTptspp_enzyme [cytosol] → 3.065 compartment density for c [cytosol] + 3.694 compartment density for cell [cell] + 0.629 compartment density for im [inner membrane] | several | - | ptsH [b2415] and ptsI [b2416] and srlA [b2702] and srlE [b2703] and srlB [b2704] | -
production reaction for b2416 (µmol) | 0.001 N-Formylmethionyl-tRNA + 1.151 GTP + 1.728 H2O + 0.063 L-Alanyl-tRNA(Ala) + 0.004 L-Cysteinyl-tRNA(Cys) + 0.039 L-Aspartyl-tRNA(Asp) + 0.06 L-Glutamyl-tRNA(Glu) + 0.018 L-Phenylalanyl-tRNA(Phe) + 0.036 Glycyl-tRNA(Gly) + 0.008 L-Histidyl-tRNA(His) + 0.051 L-Isoleucyl-tRNA(Ile) + 0.035 L-Lysine-tRNA (Lys) + 0.058 L-Leucyl-tRNA(Leu) + 0.018 L-Methionyl-tRNA (Met) + 0.017 L-Asparaginyl-tRNA(Asn) + 0.015 L-Prolyl-tRNA(Pro) + 0.021 L-Glutaminyl-tRNA(Gln) + 0.031 L-Arginyl-tRNA(Arg) + 0.026 L-Seryl-tRNA(Ser) + 0.029 L-Threonyl-tRNA(Thr) + 0.035 L-Valyl-tRNA(Val) + 0.002 L-Tryptophanyl-tRNA(Trp) + 0.009 L-Tyrosyl-tRNA(Tyr) + 0.001 Magnesium + 0.575 ATP → 0.019 TRNA(Met) + 0.001 L-Methionine + 0.001 Formate + 1.151 GDP + 1.726 Phosphate + 2.302 H+ + 0.063 TRNA(Ala) + 0.004 TRNA(Cys) + 0.039 TRNA(Asp) + 0.06 TRNA (Glu) + 0.018 TRNA(Phe) + 0.036 TRNA(Gly) + 0.008 TRNA(His) + 0.051 TRNA(Ile) + 0.035 TRNA(Lys) + 0.058 TRNA(Leu) + 0.017 TRNA Asn C10H17O10PR2 + 0.015 TRNA(Pro) + 0.021 TRNA(Gln) + 0.031 TRNA(Arg) + 0.026 TRNA(Ser) + 0.029 TRNA(Thr) + 0.035 TRNA(Val) + 0.002 TRNA(Trp) + 0.009 TRNA(Tyr) + 0.575 capacity pm_translation + 0.575 ADP + 0.0575 capacity pm_folding + macromolecule b2416 (P08839) | cytosol | - | - | -
production reaction for b2417 (µmol) | 0.001 N-Formylmethionyl-tRNA [cytosol] + 0.339 GTP [cytosol] + 0.51 H2O [cytosol] + 0.007 L-Alanyl-tRNA(Ala) [cytosol] + 0.013 L-Aspartyl-tRNA(Asp) [cytosol] + 0.017 L-Glutamyl-tRNA(Glu) [cytosol] + 0.008 L-Phenylalanyl-tRNA(Phe) [cytosol] + 0.016 Glycyl-tRNA(Gly) [cytosol] + 0.002 L-Histidyl-tRNA(His) [cytosol] + 0.019 L-Isoleucyl-tRNA(Ile) [cytosol] + 0.017 L-Lysine-tRNA (Lys) [cytosol] + 0.012 L-Leucyl-tRNA(Leu) [cytosol] + 0.003 L-Methionyl-tRNA (Met) [cytosol] + 0.004 L-Asparaginyl-tRNA(Asn) [cytosol] + 0.007 L-Prolyl-tRNA(Pro) [cytosol] + 0.001 L-Glutaminyl-tRNA(Gln) [cytosol] + 0.003 L-Arginyl-tRNA(Arg) [cytosol] + 0.01 L-Seryl-tRNA(Ser) [cytosol] + 0.011 L-Threonyl-tRNA(Thr) [cytosol] + 0.019 L-Valyl-tRNA(Val) [cytosol] + 0.001 Zinc [cytosol] + 0.169 ATP [cytosol] → 0.004 TRNA(Met) [cytosol] + 0.001 L-Methionine [cytosol] + 0.001 Formate [cytosol] + 0.339 GDP [cytosol] + 0.508 Phosphate [cytosol] + 0.678 H+ [cytosol] + 0.007 TRNA(Ala) [cytosol] + 0.013 TRNA(Asp) [cytosol] + 0.017 TRNA (Glu) [cytosol] + 0.008 TRNA(Phe) [cytosol] + 0.016 TRNA(Gly) [cytosol] + 0.002 TRNA(His) [cytosol] + 0.019 TRNA(Ile) [cytosol] + 0.017 TRNA(Lys) [cytosol] + 0.012 TRNA(Leu) [cytosol] + 0.004 TRNA Asn C10H17O10PR2 [cytosol] + 0.007 TRNA(Pro) [cytosol] + 0.001 TRNA(Gln) [cytosol] + 0.003 TRNA(Arg) [cytosol] + 0.01 TRNA(Ser) [cytosol] + 0.011 TRNA(Thr) [cytosol] + 0.019 TRNA(Val) [cytosol] + 0.169 capacity pm_translation [cytosol] + 0.169 ADP [cytosol] + 0.0169 capacity pm_folding [cytosol] + macromolecule b2417 (P69783) [inner membrane] | several | - | - | -
production reaction for b2418 (µmol) | 0.001 N-Formylmethionyl-tRNA + 0.567 GTP + 0.852 H2O + 0.027 L-Alanyl-tRNA(Ala) + 0.002 L-Cysteinyl-tRNA(Cys) + 0.019 L-Aspartyl-tRNA(Asp) + 0.013 L-Glutamyl-tRNA(Glu) + 0.006 L-Phenylalanyl-tRNA(Phe) + 0.018 Glycyl-tRNA(Gly) + 0.005 L-Histidyl-tRNA(His) + 0.017 L-Isoleucyl-tRNA(Ile) + 0.012 L-Lysine-tRNA (Lys) + 0.037 L-Leucyl-tRNA(Leu) + 0.005 L-Methionyl-tRNA (Met) + 0.01 L-Asparaginyl-tRNA(Asn) + 0.012 L-Prolyl-tRNA(Pro) + 0.014 L-Glutaminyl-tRNA(Gln) + 0.012 L-Arginyl-tRNA(Arg) + 0.02 L-Seryl-tRNA(Ser) + 0.016 L-Threonyl-tRNA(Thr) + 0.026 L-Valyl-tRNA(Val) + 0.003 L-Tryptophanyl-tRNA(Trp) + 0.009 L-Tyrosyl-tRNA(Tyr) + 0.001 Zinc + 0.283 ATP → 0.006 TRNA(Met) + 0.001 L-Methionine + 0.001 Formate + 0.567 GDP + 0.85 Phosphate + 1.134 H+ + 0.027 TRNA(Ala) + 0.002 TRNA(Cys) + 0.019 TRNA(Asp) + 0.013 TRNA (Glu) + 0.006 TRNA(Phe) + 0.018 TRNA(Gly) + 0.005 TRNA(His) + 0.017 TRNA(Ile) + 0.012 TRNA(Lys) + 0.037 TRNA(Leu) + 0.01 TRNA Asn C10H17O10PR2 + 0.012 TRNA(Pro) + 0.014 TRNA(Gln) + 0.012 TRNA(Arg) + 0.02 TRNA(Ser) + 0.016 TRNA(Thr) + 0.026 TRNA(Val) + 0.003 TRNA(Trp) + 0.009 TRNA(Tyr) + 0.283 capacity pm_translation + 0.283 ADP + 0.0283 capacity pm_folding + macromolecule b2418 (P40191) | cytosol | - | - | -